Fatty Acid Degradation in Neisseria meningitidis LNP21362
Subsystem of 1386087.3 (emmamglass/Bacterial_Pathogens_GENRE_Database), a genome-scale metabolic model of Neisseria meningitidis LNP21362. It holds 7 reactions and 6 genes.
The model file names no subsystems; reactions are grouped by the subsystem or pathway that their identifiers have in BiGG, VMH, KEGG or MetaCyc, so a group may be only a fragment of its pathway.
The model names genes by KEGG entries, such as nmn:NMCC_0488. These are probably homologs, not this organism's own genes.

1. primary_alcohol:NAD+ oxidoreductase (rxn05871_c), EC 1.1.1.1, 1.1.1.71
   1-Alcohol + NAD ⇌ RCHO + NADH + H+  (cytosol)
   Genes: nmn:NMCC_0488 or nme:NMB1304

2. Long-chain-fatty-acid:[acyl-carrier-protein] ligase (AMP-forming) (rxn05996_c), EC 6.2.1.20
   Higher fatty acid + ATP + ACP ⇌ PPi + AMP + H+ + Acyl-[acyl-carrier protein]  (cytosol)
   Genes: nst:Nstercoris_01073

3. Butanoyl-CoA:oxygen 2-oxidoreductase (rxn31412_c), EC 1.3.3.6, 1.3.8.1, 1.3.99.-
   Butyryl-CoA + FAD ⇌ Crotonyl-CoA + FADH2  (cytosol)
   Genes: sphz:E3D81_05400 or fnu:FN1424

4. Probable Enoyl-Coa Hydratase/Isomerase (rxn34630_c), EC 4.2.1.-, 4.2.1.17, 4.2.1.55
   Crotonyl-CoA + H2O ⇌ (S)-3-Hydroxybutyryl-CoA  (cytosol)
   Genes: dex:HWD60_13890

5. Lauroyl-CoA:(acceptor) 2,3-oxidoreductase (rxn31441_c), EC 1.3.3.6, 1.3.99.-, 1.3.99.13
   FADH2 + (2E)-Dodecenoyl-CoA → Lauroyl-CoA + FAD  (cytosol)
   Genes: sphz:E3D81_05400

6. Octanoyl-CoA:oxygen 2-oxidoreductase (rxn31439_c), EC 1.3.3.6, 1.3.99.-, 1.3.99.13
   FADH2 + (2E)-Octenoyl-CoA → Octanoyl-CoA + FAD  (cytosol)
   Genes: sphz:E3D81_05400

7. Decanoyl-CoA:(acceptor) 2,3-oxidoreductase (rxn31451_c), EC 1.3.3.6, 1.3.99.-, 1.3.99.13
   FADH2 + (2E)-Decenoyl-CoA → Decanoyl-CoA + FAD  (cytosol)
   Genes: sphz:E3D81_05400

Genes: dex:HWD60_13890, nmn:NMCC_0488, nme:NMB1304, nst:Nstercoris_01073, sphz:E3D81_05400, fnu:FN1424